# Nitrogen cycle - Pseudomonas lalucatii
KEGG pathway plau01310
Organism: Pseudomonas lalucatii (Prokaryotes > Bacteria > other Gammaproteobacteria > Pseudomonas)
Genes are placed on KEGG's reference pathway by orthology. The organism may not use every step.
Only part of this genome's gene assignments is listed here.
Class: Pathway map

Reactions
- Nitrite => Ammonia. Ammonia + 3 NAD+ + 2 H2O <=> Nitrite + 3 NADH + 3 H+ (R00787, EC 1.7.1.4). Catalysed by nitrite reductase [NAD(P)H] small subunit: nirD (I0D68_19100); nitrite reductase [NAD(P)H] large subunit: I0D68_19105.
